glycolysis V (Pyrococcus) in an organism or community that the file does not name
Subsystem of Generated by homology with MetaCyc database (JunGeng/Microbiota-D3), a genome-scale metabolic model of an organism or community that the file does not name. It holds 6 reactions and 8 genes.

reaction | equation | compartment | EC | gene rule | PMID
F16ALDOLASE-RXN: fructose-bisphosphate aldolase;fructose-1,6-bisphosphate aldolase;D-fructose-1,6-bisphosphate D-glyceraldehyde-3-phosphate-lyase (glycerone-phosphate-forming);fructose bisphosphate aldolase;D-fructose 1,6-bisphosphate aldolase | beta-D-fructose 1,6-bisphosphate <-> glycerone phosphate + D-glyceraldehyde 3-phosphate | system | 4.1.2.13 | WP_004847590.1 | -
TRIOSEPISOMERIZATION-RXN: triose phosphate isomerase;D-glyceraldehyde-3-phosphate aldose-ketose-isomerase;triosephosphate isomerase;triose-phosphate isomerase | D-glyceraldehyde 3-phosphate <-> glycerone phosphate | system | 5.3.1.1 | WP_009242573.1 or WP_022003232.1 | -
3PGAREARR-RXN: 2,3-bisphosphoglycerate-independent phosphoglycerate mutase;2,3-bisphosphoglycerate-dependent phosphoglycerate mutase;cofactor-independent phosphoglycerate mutase | 2-phospho-D-glycerate <-> 3-phospho-D-glycerate | system | 5.4.2.12 | WP_004846470.1 or WP_022003231.1 | -
2PGADEHYDRAT-RXN: enolase;phosphoglycerate enolase;phosphopyruvate hydratase | 2-phospho-D-glycerate <-> phosphoenolpyruvate + H2O | system | 4.2.1.11 | WP_004846107.1 | -
PEPDEPHOS-RXN: pyruvate kinase | ADP + phosphoenolpyruvate + H+ -> ATP + pyruvate | system | 2.7.1.40 | WP_004846397.1 | -
PGLUCISOM-RXN: phosphohexose isomerase;phosphoglucose isomerase;glucose-6-phosphate isomerase;Glucose-6-phosphate isomerase;glucose 6-phosphate isomerase | D-glucose-6-phosphate <-> beta-D-fructofuranose 6-phosphate | system | 5.3.1.9 | WP_044929464.1 | -

Genes: WP_004847590.1, WP_004846470.1, WP_022003231.1, WP_004846107.1, WP_009242573.1, WP_022003232.1, WP_044929464.1, WP_004846397.1